Cardiolipin Biosynthesis CL(18:4(6Z,9Z,12Z,15Z)/20:2(11Z,14Z)/20:2(11Z,14Z)/22:5(7Z,10Z,13Z,16Z,19Z)) (SMP0246528)

Organism: Homo sapiens
Category: Metabolite Pathway / Metabolic

Description
Cardiolipin (CL) is an important component of the inner mitochondrial membrane where it constitutes about 20% of the total lipid composition. It is essential for the optimal function of numerous enzymes that are involved in mitochondrial energy metabolism (Wikipedia). Cardiolipin biosynthesis occurs mainly in the mitochondria, but there also exists an alternative synthesis route for CDP-diacylglycerol that takes place in the endoplasmic reticulum. This second route may supplement this pathway. All membrane-localized enzymes are coloured dark green in the image. First, dihydroxyacetone phosphate (or glycerone phosphate) from glycolysis is used by the cytosolic enzyme glycerol-3-phosphate dehydrogenase [NAD(+)] to synthesize sn-glycerol 3-phosphate. Second, the mitochondrial outer membrane enzyme glycerol-3-phosphate acyltransferase esterifies an acyl-group to the sn-1 position of sn-glycerol 3-phosphate to form 1-acyl-sn-glycerol 3-phosphate (lysophosphatidic acid or LPA). Third, the enzyme 1-acyl-sn-glycerol-3-phosphate acyltransferase converts LPA into phosphatidic acid (PA or 1,2-diacyl-sn-glycerol 3-phosphate) by esterifying an acyl-group to the sn-2 position of the glycerol backbone. PA is then transferred to the inner mitochondrial membrane to continue cardiolipin synthesis. Fourth, magnesium-dependent phosphatidate cytidylyltransferase catalyzes the conversion of PA into CDP-diacylglycerol. Fifth, CDP-diacylglycerol--glycerol-3-phosphate 3-phosphatidyltransferase synthesizes phosphatidylglycerophosphate (PGP). Sixth, phosphatidylglycerophosphatase and protein-tyrosine phosphatase dephosphorylates PGP to form phosphatidylglycerol (PG). Last, cardiolipin synthase catalyzes the synthesis of cardiolipin by transferring a phosphatidyl group from a second CDP-diacylglycerol to PG. It requires a divalent metal cation cofactor.

Reactions among these elements
1. Dihydroxyacetone phosphate + NADH => Glycerol 3-phosphate + NAD; catalyst: Glycerol-3-phosphate dehydrogenase [NAD(+)], cytoplasmic (GPD1)
2. Stearidonoyl-CoA + Glycerol 3-phosphate => Coenzyme A + LysoPA(18:4(6Z,9Z,12Z,15Z)/0:0); catalyst: Glycerol-3-phosphate acyltransferase (GPAM)
3. LysoPA(18:4(6Z,9Z,12Z,15Z)/0:0) + Eicosadienoyl-CoA => Coenzyme A + PA(18:4(6Z,9Z,12Z,15Z)/20:2(11Z,14Z)); catalyst: 1-Acyl-sn-glycerol-3-phosphate acyltransferase epsilon

Proteins
Glycerol-3-phosphate dehydrogenase [NAD(+)], cytoplasmic (GPD1, P21695); 1-Acyl-sn-glycerol-3-phosphate acyltransferase epsilon (AGPAT5, Q9NUQ2); Phosphatidate cytidylyltransferase 2 (CDS2, O95674); CDP-diacylglycerol--glycerol-3-phosphate 3-phosphatidyltransferase, mitochondrial (PGS1, Q32NB8); Phosphatidylglycerophosphatase and protein-tyrosine phosphatase 1 (PTPMT1, Q8WUK0); Cardiolipin synthase (CRLS1, Q9UJA2); Glycerol-3-phosphate acyltransferase

Genes in the diagram
GPAM

Metabolites
Coenzyme A; Cytidine monophosphate; Cytidine triphosphate; Dihydroxyacetone phosphate; Eicosadienoyl-CoA; Glycerol 3-phosphate; Hydrogen Ion; LysoPA(18:4(6Z,9Z,12Z,15Z)/0:0); NAD; NADH; PA(18:4(6Z,9Z,12Z,15Z)/20:2(11Z,14Z)); PG(16:0/16:0); Phosphate; Pyrophosphate; Stearidonoyl-CoA; Water

References
PMID 16678169, PMID 21173190, PMID 22409430, PMID 16460752, PMID 24549054, PMID 7772607, PMID 14702039, PMID 17974005